One subsystem of SRR9205668.asm1 (Gibbons-Lab/2021_microbiome_course_data), a genome-scale metabolic model of an organism or community that the file does not name: 21 reactions and 15 genes.
The model file names no subsystems; reactions are grouped by the subsystem or pathway that their identifiers have in BiGG, VMH, KEGG or MetaCyc, so a group may be only a fragment of its pathway.

1. Allantoate amidinohydrolase  reversible, EC 3.5.3.4
   Allantoate + H2O <-> (-)-Ureidoglycolate + Urea  (cytosol)

2. N-Formyl-L-glutamate amidohydrolase, EC 3.5.1.68
   N-Formyl-L-glutamate + H2O -> Formate + L-Glutamate + H+  (cytosol)

3. Histidinol-phosphate transaminase, EC 2.6.1.9
   L-Glutamate + 3-(Imidazol-4-yl)-2-oxopropyl phosphate -> 2-Oxoglutarate + L-Histidinol phosphate  (cytosol)
   Genes: k141_39_30

4. Histidinol-phosphatase, EC 3.1.3.15
   H2O + L-Histidinol phosphate -> L-Histidinol + Phosphate  (cytosol)
   Genes: k141_39_31 or k141_57_19

5. Histidinol dehydrogenase, cytosol, EC 1.1.1.23
   H2O + L-Histidinol + 2 NAD+ -> 3 H+ + L-Histidine + 2 NADH  (cytosol)
   Genes: k141_39_29

6. Histidase r, EC 4.3.1.3
   L-Histidine -> Ammonium + Urocanate  (cytosol)
   Genes: k141_28_15

7. Urocanase, EC 4.2.1.49
   H2O + Urocanate -> 4-Imidazolone-5-propanoate  (cytosol)
   Genes: k141_28_14

8. 4 Imidazolone 5 propanoate propionase
   4-Imidazolone-5-propanoate + H2O -> N-Formimino-L-glutamate  (cytosol)
   Genes: k141_28_16

9. N Formimino L glutamate formiminohydrolase
   H2O + N-Formimino-L-glutamate -> Formamide + L-Glutamate  (cytosol)

10. Imidazolonepropionase, EC 3.5.2.7
   4-Imidazolone-5-propanoate + H2O -> N-Formimidoyl-L-glutamate  (cytosol)
   Genes: k141_28_16

11. Formimidoyltransferase cyclodeaminase, EC 2.1.2.5, 4.3.1.4
   N-Formimidoyl-L-glutamate + 5,6,7,8-Tetrahydrofolate -> 5-Formiminotetrahydrofolate + L-Glutamate  (cytosol)
   Genes: k141_28_13

12. Histidinol dehydrogenase, EC 1.1.1.23
   H2O + L-Histidinol + 2 NAD+ -> 3 H+ + L-Histidine + 2 NADH  (cytosol)
   Genes: k141_39_29

13. Histidinol dehydrogenase step (Histidinal forming)
   L-Histidinol + NAD+ <-> H+ + L-histidinal + NADH  (cytosol)
   Genes: k141_39_29

14. Histidinol dehydrogenase (histidine forming)
   H2O + L-histidinal + NAD+ -> 2 H+ + L-Histidine + NADH  (cytosol)
   Genes: k141_39_29

15. Phosphoribosylpyrophosphate synthetase, EC 2.7.6.1
   ATP + Alpha-D-Ribose 5-phosphate <-> AMP + H+ + 5-Phospho-alpha-D-ribose 1-diphosphate  (cytosol)
   Genes: k141_39_235

16. ATP phosphoribosyltransferase, EC 2.4.2.17
   ATP + 5-Phospho-alpha-D-ribose 1-diphosphate -> Diphosphate + 1-(5-Phosphoribosyl)-ATP  (cytosol)
   Genes: k141_39_28

17. Phosphoribosyl-ATP pyrophosphatase, EC 3.6.1.31
   H2O + 1-(5-Phosphoribosyl)-ATP -> H+ + Diphosphate + 1-(5-Phosphoribosyl)-AMP  (cytosol)
   Genes: k141_39_29 or k141_39_35 or k141_57_63

18. Phosphoribosyl-AMP cyclohydrolase, EC 3.5.4.19
   H2O + 1-(5-Phosphoribosyl)-AMP -> 1-(5-Phosphoribosyl)-5-[(5-phosphoribosylamino)methylideneamino]imidazole-4-carboxamide  (cytosol)
   Genes: k141_39_29 or k141_39_35

19. 1-(5-phosphoribosyl)-5-[(5-phosphoribosylamino)methylideneamino)imidazole-4-carboxamide isomerase, EC 5.3.1.16
   1-(5-Phosphoribosyl)-5-[(5-phosphoribosylamino)methylideneamino]imidazole-4-carboxamide <-> 5-[(5-phospho-1-deoxyribulos-1-ylamino)methylideneamino]-1-(5-phosphoribosyl)imidazole-4-carboxamide  (cytosol)
   Genes: k141_39_33 or k141_39_34

20. Imidazole-glycerol-3-phosphate synthase, EC 2.4.2.-, 4.1.3.-
   L-Glutamine + 5-[(5-phospho-1-deoxyribulos-1-ylamino)methylideneamino]-1-(5-phosphoribosyl)imidazole-4-carboxamide -> 5-Amino-1-(5-Phospho-D-ribosyl)imidazole-4-carboxamide + D-erythro-1-(Imidazol-4-yl)glycerol 3-phosphate + L-Glutamate + H+  (cytosol)
   Genes: k141_39_32 or k141_39_34 or (k141_39_32 and k141_39_34)

21. Imidazoleglycerol-phosphate dehydratase, EC 4.2.1.19
   D-erythro-1-(Imidazol-4-yl)glycerol 3-phosphate -> H2O + 3-(Imidazol-4-yl)-2-oxopropyl phosphate  (cytosol)
   Genes: k141_39_31

Genes: k141_28_16, k141_39_28, k141_28_13, k141_39_29, k141_28_15, k141_39_31, k141_57_19, k141_39_30, k141_39_32, k141_39_34, k141_39_35, k141_57_63, k141_39_33, k141_39_235, k141_28_14

Subsystem: Histidine metabolism